Stickland reaction in Clostridioides difficile CD196
Subsystem of CD196 (qBioTurin/EpiCell_CDifficile), a genome-scale metabolic model of Clostridioides difficile CD196. It holds 5 reactions.

1. Betaine reductase (GLYB_R)
   2 H+ + NADH + phosphate + glycine betaine → NAD+ + H2O + Acetyl phosphate + trimethylamine  (cytosol)

2. Glycine reductase (GLYR)
   2 H+ + NADH + phosphate + Glycine → NAD+ + H2O + Acetyl phosphate + Ammonium  (cytosol)

3. L-isoleucine Stickland reaction, second step (ILE_ST)
   NAD+ + H2O + 3-methyl-2-oxopentanoate → H+ + NADH + 2-methylbutyrate + CO2  (cytosol)

4. L-leucine Stickland reaction, second step (LEU_ST)
   NAD+ + H2O + 4-methyl-2-oxopentanoate → H+ + NADH + CO2 + Isovalerate, 3-Methylbutanoate  (cytosol)

5. L-valine Stickland reaction, second step (VAL_ST)
   NAD+ + H2O + 3-methyl-2-oxobutanoate → H+ + NADH + CO2 + Isobutyrate, 2-Methylpropanoate  (cytosol)